SRR9222073.asm1 (Gibbons-Lab/2021_microbiome_course_data): Carbohydrate Metabolism
Organism: an organism or community that the file does not name
10 reactions and 9 genes.
The model file names no subsystems; reactions are grouped by the subsystem or pathway that their identifiers have in BiGG, VMH, KEGG or MetaCyc, so a group may be only a fragment of its pathway.

reaction | equation | compartment | EC | gene rule | PMID
6-phospho-beta-galactosidase | H2O + Lactose-6-phosphate <-> D-Galactose 6-phosphate + Beta-D-Glucose | cytosol | - | k79_74_2 | -
ATP D-glucose 6-phosphotransferase | ATP + Beta-D-Glucose -> ADP + Beta D glucose 6 phosphate + H+ | cytosol | - | k79_26_95 | -
Arbutin 6-phosphate glucohydrolase | Arbutin 6-phosphate + H2O -> Beta D glucose 6 phosphate + Hydroquinone | cytosol | - | k79_23_7 | -
N-acetyl-D-mannosamine kinase | N-Acetyl-D-mannosamine + ATP -> N-Acetyl-D-mannosamine 6-phosphate + ADP + H+ | cytosol | - | k79_119_17 | -
Aldose 1-epimerase | Alpha D-glucose <-> D-Glucose | cytosol | 5.1.3.3 | k79_56_52 | -
Hexokinase (D-glucose:ATP) | ATP + D-Glucose -> ADP + D-Glucose 6-phosphate + H+ | cytosol | - | k79_26_95 | -
Hexokinase (D-fructose:ATP) | ATP + D-Fructose -> ADP + D-Fructose 6-phosphate + H+ | cytosol | - | k79_104_47 | -
Phosphoglycolate phosphatase | 2-Phosphoglycolate + H2O -> Glycolate + Phosphate | cytosol | - | k79_16_13 | -
Ribokinase reversible | ATP + D-Ribose -> ADP + Alpha-D-Ribose 5-phosphate + H+ | cytosol | - | k79_94_15 | -
Tagatose-6-phosphate kinase | ATP + D-Tagatose 6-phosphate -> ADP + D-Tagatose 1,6-biphosphate + H+ | cytosol | - | k79_133_29 | -

Genes: k79_74_2, k79_23_7, k79_119_17, k79_26_95, k79_56_52, k79_104_47, k79_16_13, k79_94_15, k79_133_29